Glycine, serine and threonine metabolism in Natronococcus occultus SP4
Subsystem of Path2Models BMID000000142326, a genome-scale metabolic model of Natronococcus occultus SP4. It holds 31 reactions and 36 genes.
The model assigns no subsystems; reactions are grouped by the KEGG pathway of their KEGG reaction, so a group may be only a fragment of its pathway. Arrows are two-way because the pipeline did not curate directions.

1. L-2,4-diaminobutyrate:2-oxoglutarate 4-aminotransferase (MNXR30981_i), EC 2.6.1.-, 2.6.1.76
   2-oxoglutarate + L-2,4-diazaniumylbutyrate <=> L-aspartate 4-semialdehyde + L-glutamate  (intracellular)
   Genes: NATOC_RS12585 [Natoc_2623]
   KEGG R06977

2. L-Aspartate-4-semialdehyde:NADP+ oxidoreductase (phosphorylating) (MNXR832_i), EC 1.2.1.11
   H(+) + 4-phosphonato-L-aspartic acid(2-) + NADPH <=> L-aspartate 4-semialdehyde + NADP(+) + phosphate  (intracellular)
   Genes: asd [Natoc_3830]
   KEGG R02291

3. L-Homoserine:NAD+ oxidoreductase (MNXR3044_i), EC 1.1.1.3
   H(+) + NADH(2-) + L-aspartate 4-semialdehyde <=> L-homoserine zwitterion + NAD(+)  (intracellular)
   Genes: NATOC_RS10185 [Natoc_2126]
   KEGG R01773

4. ATP:L-homoserine O-phosphotransferase (MNXR3047_i), EC 2.7.1.39
   H(+) + O-phosphonato-L-homoserine(2-) + ADP <=> ATP + L-homoserine zwitterion  (intracellular)
   Genes: NATOC_RS09885 [Natoc_2066]
   KEGG R01771

5. L-homoserine:NADP+ oxidoreductase (MNXR3045_i), EC 1.1.1.3
   H(+) + L-aspartate 4-semialdehyde + NADPH <=> L-homoserine zwitterion + NADP(+)  (intracellular)
   Genes: NATOC_RS10185 [Natoc_2126]
   KEGG R01775

6. D-Glycerate:NADP+ 2-oxidoreductase (MNXR3016_i), EC 1.1.1.79, 1.1.1.81, 1.1.1.92
   H(+) + 3-hydroxypyruvate + NADPH <=> D-glycerate + NADP(+)  (intracellular)
   Genes: NATOC_RS20620 [Natoc_4314]
   KEGG R01392

7. D-Glycerate:NAD+ 2-oxidoreductase (MNXR2769_i), EC 1.1.1.26, 1.1.1.29, 1.1.1.79, 1.1.1.81
   H(+) + NADH(2-) + 3-hydroxypyruvate <=> D-glycerate + NAD(+)  (intracellular)
   Genes: NATOC_RS20620 [Natoc_4314]
   KEGG R01388

8. 3-Phospho-D-glycerate:NAD+ 2-oxidoreductase (MNXR4184_i), EC 1.1.1.95
   H(+) + NADH(2-) + 3-phospho-hydroxypyruvate <=> 3-phospho-D-glycerate + NAD(+)  (intracellular)
   Genes: NATOC_RS06020 [Natoc_1265] or NATOC_RS13395 [Natoc_2789] or serA [Natoc_3938]
   KEGG R01513

9. 2-Phospho-D-glycerate 2,3-phosphomutase (MNXR4195_i), EC 5.4.2.1, 5.4.2.4
   3-phospho-D-glycerate <=> 2-phospho-D-glycerate  (intracellular)
   Genes: gpmI [Natoc_0446]
   KEGG R01518

10. dihydrolipoylprotein:NAD+ oxidoreductase (MNXR2572_i), EC 1.8.1.4
   H(+) + NADH(2-) + lipoylprotein <=> dihydrolipoylprotein + NAD(+)  (intracellular)
   Genes: NATOC_RS00595 [Natoc_0124] or NATOC_RS10450 [Natoc_2182] or NATOC_RS18340 [Natoc_3843]
   KEGG R03815

11. S-aminomethyldihydrolipoylprotein:(6S)-tetrahydrofolate aminomethyltransferase (ammonia-forming) (MNXR55550_i), EC 2.1.2.10
   NH4(+) + dihydrolipoylprotein + (6R)-5,10-methylenetetrahydrofolate <=> (6S)-5,6,7,8-tetrahydrofolate + S(8)-aminomethyldihydrolipoylprotein  (intracellular)
   Genes: NATOC_RS09150 [Natoc_1910] or ygfZ [Natoc_2385] or gcvT [Natoc_2858] or gcvT [Natoc_4332] or glyA [Natoc_1537] or glyA [Natoc_3304]
   KEGG R04125

12. glycine:lipoylprotein oxidoreductase (decarboxylating and acceptor-aminomethylating) (MNXR55549_i), EC 1.4.4.2
   CO(2) + S(8)-aminomethyldihydrolipoylprotein <=> glycine + lipoylprotein  (intracellular)
   Genes: gcvPB [Natoc_2848] or gcvPA [Natoc_2849] or gcvPA [Natoc_4334] or gcvPB [Natoc_4335]
   KEGG R03425

13. L-Serine:glyoxylate aminotransferase (MNXR5465_i), EC 2.6.1.45
   L-serine + glyoxylate <=> glycine + 3-hydroxypyruvate  (intracellular)
   Genes: NATOC_RS08335 [Natoc_1744] or glyA [Natoc_1537] or glyA [Natoc_3304]
   KEGG R00588

14. L-Allothreonine acetaldehyde-lyase (MNXR5056_i), EC 4.1.2.48, 4.1.2.49, 4.1.2.5
   glycine + acetaldehyde <=> L-allothreonine zwitterion  (intracellular)
   Genes: NATOC_RS00660 [Natoc_0137]
   KEGG R06171

15. sarcosine:oxygen oxidoreductase (demethylating) (MNXR4772_i), EC 1.5.3.1
   H2O + sarcosine + dioxygen <=> hydrogen peroxide + glycine + formaldehyde  (intracellular)
   Genes: NATOC_RS07770 [Natoc_1625]
   KEGG R00610

16. sarcosine:electron-transfer flavoprotein oxidoreductase (demethylating) (MNXR59169_i), EC 1.5.8.3
   H2O + Electron-transferring flavoprotein + sarcosine <=> a reduced electron-transfer flavoprotein + glycine + formaldehyde  (intracellular)
   Genes: NATOC_RS07770 [Natoc_1625]
   KEGG R00611

17. 5,10-Methylenetetrahydrofolate:glycine hydroxymethyltransferase (MNXR2619_i), EC 2.1.2.1
   (6R)-5,10-methylenetetrahydrofolate + H2O + glycine <=> L-serine + (6S)-5,6,7,8-tetrahydrofolate  (intracellular)
   Genes: glyA [Natoc_1537] or glyA [Natoc_3304] or NATOC_RS09150 [Natoc_1910] or ygfZ [Natoc_2385] or gcvT [Natoc_2858] or gcvT [Natoc_4332]
   KEGG R00945

18. L-Serine:pyruvate aminotransferase (MNXR4896_i), EC 2.6.1.51
   pyruvate + L-serine <=> L-alanine zwitterion + 3-hydroxypyruvate  (intracellular)
   Genes: NATOC_RS08335 [Natoc_1744]
   KEGG R00585

19. O-phospho-L-serine phosphohydrolase (MNXR4486_i), EC 3.1.3.2, 3.1.3.26, 3.1.3.3, 3.1.3.8
   H2O + O-phospho-L-serine <=> L-serine + phosphate  (intracellular)
   Genes: serB [Natoc_3942]
   KEGG R00582

20. L-serine ammonia-lyase (MNXR4812_i), EC 4.2.1.13, 4.3.1.15, 4.3.1.17, 4.3.1.19
   NH4(+) + pyruvate <=> L-serine  (intracellular)
   Genes: ilvA [Natoc_1839] or ilvA [Natoc_2192] or ilvA [Natoc_3306]
   KEGG R00220

21. CDP-diacylglycerol:L-serine 3-phosphatidyltransferase (MNXR58187_i), EC 2.7.8.8
   H(+) + CMP + 3-sn-phosphatidyl-L-serine <=> a CDP-diacylglycerol + L-serine  (intracellular)
   Genes: NATOC_RS04050 [Natoc_0839]
   KEGG R01800

22. L-serine hydro-lyase [adding 1-C-(indol-3-yl)glycerol 3-phosphate; L-tryptophan and glyceraldehyde-3-phosphate-forming] (MNXR5139_i), EC 4.2.1.20
   H2O + D-glyceraldehyde 3-phosphate + L-tryptophan zwitterion <=> L-serine + (1S,2R)-1-C-(indol-3-yl)glycerol 3-phosphate(2-)  (intracellular)
   Genes: trpA [Natoc_0638] or trpB [Natoc_0639] or trpB [Natoc_2089]
   KEGG R02722

23. L-threonine acetaldehyde-lyase (glycine-forming) (MNXR5055_i), EC 4.1.2.48, 4.1.2.5
   glycine + acetaldehyde <=> L-threonine zwitterion  (intracellular)
   Genes: NATOC_RS00660 [Natoc_0137]
   KEGG R00751

24. L-threonine ammonia-lyase (2-oxobutanoate-forming) (MNXR5058_i), EC 4.3.1.19
   NH4(+) + 2-oxobutanoate <=> L-threonine zwitterion  (intracellular)
   Genes: ilvA [Natoc_1839] or ilvA [Natoc_2192] or ilvA [Natoc_3306]
   KEGG R00996

25. O-phospho-L-homoserine phosphate-lyase (adding water;L-threonine-forming) (MNXR5064_i), EC 4.2.3.1, 4.2.99.2
   O-phosphonato-L-homoserine(2-) + H2O <=> L-threonine zwitterion + phosphate  (intracellular)
   Genes: thrC [Natoc_0158] or NATOC_RS12835 [Natoc_2673]
   KEGG R01466

26. Glycine:2-oxoglutarate aminotransferase (MNXR33777_i), EC 2.6.1.4, 2.6.1.44
   2-oxoglutarate + glycine <=> glyoxylate + L-glutamate  (intracellular)
   Genes: NATOC_RS08335 [Natoc_1744]
   KEGG R00372

27. Glycine:ferricytochrome-c oxidoreductase (deaminating) (MNXR14580_i), EC 1.4.2.1
   H2O + 2 ferricytochrome c + glycine <=> 2 H(+) + NH4(+) + 2 ferrocytochrome c + glyoxylate  (intracellular)
   Genes: NATOC_RS08335 [Natoc_1744]
   KEGG R00364

28. glycine:oxygen oxidoreductase (deaminating) (MNXR2774_i), EC 1.4.3.19, 1.4.3.3
   H2O + glycine + dioxygen <=> NH4(+) + hydrogen peroxide + glyoxylate  (intracellular)
   Genes: NATOC_RS08335 [Natoc_1744]
   KEGG R00366

29. aminoacetone:oxygen oxidoreductase(deaminating) (MNXR314_i), EC 1.4.3.21, 1.4.3.4
   NH4(+) + hydrogen peroxide + methylglyoxal <=> ammonioacetone + H2O + dioxygen  (intracellular)
   Genes: NATOC_RS02780 [Natoc_0578] or NATOC_RS02860 [Natoc_0595] or NATOC_RS05755 [Natoc_1202] or NATOC_RS05795 [Natoc_1215]
   KEGG R02529

30. ATP:L-aspartate 4-phosphotransferase (MNXR861_i), EC 2.7.2.4
   ATP + L-aspartate(1-) <=> 4-phosphonato-L-aspartic acid(2-) + ADP  (intracellular)
   Genes: NATOC_RS00030 [Natoc_0006]
   KEGG R00480

31. Trimethylaminoacetate:L-homosysteine S-methyltransferase (MNXR949_i), EC 2.1.1.5
   homocysteine zwitterion + betaine <=> N,N-dimethylglycine zwitterion + L-methionine zwitterion  (intracellular)
   Genes: NATOC_RS12465 [Natoc_2600] or NATOC_RS12470 [Natoc_2601] or NATOC_RS20230 [Natoc_4231]
   KEGG R02821